160.25 (emmamglass/PATHGENN): Purine metabolism
Organism: Treponema pallidum
57 reactions and 38 genes.
The model file names no subsystems; reactions are grouped by the subsystem or pathway that their identifiers have in BiGG, VMH, KEGG or MetaCyc, so a group may be only a fragment of its pathway.
Gene identifiers with a prefix, such as rpc:RPC_4017, appear to be sequence matches in KEGG and can belong to other species.

- APS + PPi => Sulfate + ATP in the cytosol. Sulfate Adenylyltransferase (EC 2.7.7.4), encoded by rpc:RPC_4017 or rop:ROP_09870 or rpe:RPE_1761 or dex:HWD60_19045 or alus:STSP2_01044.
- ATP + APS <=> 3-phosphoadenylylsulfate + ADP + H+ in the cytosol. Adenylylsulfate Kinase (EC 2.7.1.25), encoded by rpc:RPC_4017 or rop:ROP_09870 or rpe:RPE_1761 or dex:HWD60_19045 or alus:STSP2_01044.
- HYXN + H2O + NAD <=> NADH + H+ + XAN in the cytosol. Hypoxanthine:Nad+ Oxidoreductase (EC 1.17.1.4), encoded by tpp:TPASS_0079 or ssm:Spirs_1328.
- XAN + H2O + NAD <=> Urate + NADH + H+ in the cytosol. Xanthine Dehydrogenase (EC 1.1.1.204, 1.17.1.4), encoded by tpp:TPASS_0079 or ssm:Spirs_1328.
- PRPP + XAN => PPi + H+ + XMP in the cytosol. Xmp:Pyrophosphate Phosphoribosyltransferase (EC 2.4.2.22, 2.4.2.8), encoded by cvo:CVOL_0419.
- XMP + H2O => Xanthosine + Phosphate in the cytosol. Xanthosine 5'-Phosphate Phosphohydrolase (EC 3.1.3.5), encoded by tpw:TPANIC_0419 or sfh:SFHH103_02859 or pvo:PVOR_03923 or tpa:TP_0104.
- H2O + NAD + IMP <=> NADH + H+ + XMP in the cytosol. IMP dehydrogenase (EC 1.1.1.205), encoded by aps:CFPG_756.
- XAN + Ribose 1-phosphate => Phosphate + Xanthosine in the cytosol. Xanthosine:Orthophosphate Ribosyltransferase (EC 2.4.2.-, 2.4.2.1), encoded by tpa:TP_0734.
- ATP => cAMP + PPi + H+ in the cytosol. Adenylate Cyclase, Nucleus (EC 4.6.1.1), encoded by sulr:B649_05835 or spkc:KC8_06955 or laj:A0128_14360 or rbm:TEF_07415 or cap:CLDAP_05270 or tpa:TP_0485 or pser:ABRG53_f005 or dwd:DSCW_13720 or erk:CD351_13240.
- H2O + cAMP => AMP + H+ in the cytosol. Adenosine 3',5'-Phosphate 5'-Nucleotidohydrolase, Nucleus (EC 3.1.4.17, 3.1.4.53), encoded by ccoh:SAMEA4530647_0482.
- GTP => cGMP + PPi + H+ in the cytosol. Guanylate Cyclase, Nucleus (EC 4.6.1.1, 4.6.1.2), encoded by sulr:B649_05835 or spkc:KC8_06955 or laj:A0128_14360 or rbm:TEF_07415 or cap:CLDAP_05270 or tpa:TP_0485 or pser:ABRG53_f005 or dwd:DSCW_13720 or erk:CD351_13240.
- dAMP + ATP + H+ <=> dADP + ADP in the cytosol. Atp:Damp Phosphotransferase (EC 2.7.4.11, 2.7.4.3), encoded by tpa:TP_0595.
- ADP + trdrd <=> H2O + dADP + trdox in the cytosol. 2'-Deoxyadenosine 5'-diphosphate:oxidized-thioredoxin (EC 1.17.4.1), encoded by tpa:TP_1008 or tpa:TP_0053.
- ATP + dADP <=> dATP + ADP in the cytosol. Dadp Phosphotransferase (EC 2.7.4.6), encoded by tpa:TP_1010.
- GDP + trdrd <=> dGDP + H2O + trdox in the cytosol. 2'-Deoxyguanosine 5'-diphosphate:oxidized-thioredoxin (EC 1.17.4.1), encoded by tpa:TP_1008 or tpa:TP_0053.
- ATP + dGDP <=> dGTP + ADP in the cytosol. Dgdp Phosphotransferase (EC 2.7.4.6), encoded by tpa:TP_1010.
- H2O + dGTP => PPi + 2 H+ + dGMP in the cytosol. 2'-Deoxyguanosine 5'-triphosphate diphosphohydrolase (EC 3.6.1.-, 3.6.1.19), encoded by tpa:TP_0438 or tpa:TP_0778.
- dGMP + H2O => Deoxyguanosine + Phosphate in the cytosol. 2'-Deoxyguanosine 5'-monophosphate phosphohydrolase (EC 3.1.3.5), encoded by tpw:TPANIC_0419 or sfh:SFHH103_02859 or pvo:PVOR_03923 or tpa:TP_0104.
- ATP + H+ + dGMP <=> ADP + dGDP in the cytosol. Dgmp Phosphotransferase (EC 2.7.4.12, 2.7.4.8), encoded by btg:BTB_502p06140.
- ATP + AMP + H+ <=> 2 ADP in the cytosol. Adenylokinase (EC 2.7.4.3), encoded by tpa:TP_0595.
- H2O + AMP => Adenosine + Phosphate in the cytosol. 5'-Nucleotidase (EC 3.1.3.5), encoded by tpw:TPANIC_0419 or sfh:SFHH103_02859 or pvo:PVOR_03923 or tpa:TP_0104.
- H2O + H+ + Adenosine <=> NH3 + Inosine in the cytosol. Adenosine Deaminase (EC 3.5.4.4), encoded by tpa:TP_0045.
- IMP + H2O <=> Inosine + Phosphate in the cytosol. 5'-AMP nucleotidase (EC 3.1.3.5, 3.1.3.99), encoded by tpw:TPANIC_0419 or sfh:SFHH103_02859 or pvo:PVOR_03923 or tpa:TP_0104.
- Phosphate + Adenosine <=> Adenine + Ribose 1-phosphate in the cytosol. Purine Nucleoside Phosphorylase (EC 2.4.2.1), encoded by tpa:TP_0734.
- Adenine + PRPP => PPi + AMP + H+ in the cytosol. ADENPRIBOSYLTRAN-RXN (EC 2.4.2.7, 2.4.2.8), encoded by tpa:TP_1039.
- Adenine + deoxyribose-1-phosphate => Phosphate + Deoxyadenosine in the cytosol. Deoxyadenosine:orthophosphate ribosyltransferase (EC 2.4.2.1), encoded by tpa:TP_0734.
- H2O + H+ + Deoxyadenosine <=> Deoxyinosine + NH3 in the cytosol. Deoxyadenosine Aminohydrolase (EC 3.5.4.4), encoded by tpa:TP_0045.
- HYXN + Ribose 1-phosphate => Phosphate + Inosine in the cytosol. Inosine:Phosphate Alpha-D-Ribosyltransferase (EC 2.4.2.1, 2.4.2.15), encoded by tpa:TP_0734.
- Guanine + Ribose 1-phosphate => Phosphate + Guanosine in the cytosol. Purine Nucleoside Phosphorylase (EC 2.4.2.1, 2.4.2.15), encoded by tpa:TP_0734.
- GMP + H2O <=> Guanosine + Phosphate in the cytosol. 5'-AMP nucleotidase (EC 3.1.3.5), encoded by tpw:TPANIC_0419 or sfh:SFHH103_02859 or pvo:PVOR_03923 or tpa:TP_0104.
- H2O + dAMP => Deoxyadenosine + Phosphate in the cytosol. 2'-Deoxyadenosine 5'-monophosphate phosphohydrolase (EC 3.1.3.5), encoded by tpw:TPANIC_0419 or sfh:SFHH103_02859 or pvo:PVOR_03923 or tpa:TP_0104.
- ATP + IDP <=> ADP + ITP in the cytosol. ATP:IDP phosphotransferase (EC 2.7.4.6), encoded by tpa:TP_1010.
- H2O + ITP => PPi + 2 H+ + IMP in the cytosol. Inosine 5'-triphosphate pyrophosphohydrolase (EC 3.6.1.-, 3.6.1.19, 3.6.1.8), encoded by tpa:TP_0438 or tpa:TP_0778.
- NADP + NH3 + IMP => NADPH + 2 H+ + GMP in the cytosol. Inosine-5'-Phosphate:Nadp+ Oxidoreductase (Aminating) (EC 1.6.6.8, 1.7.1.7), no gene assigned.
- ATP + H+ + GMP <=> ADP + GDP in the cytosol. Guanylate Kinase (EC 2.7.4.8), encoded by btg:BTB_502p06140.
- =>. ATP:ADP phosphatransferase, encoded by tpa:TP_1010. Closed in the default model.
- ATP + GDP <=> ADP + GTP in the cytosol. Gdp Phosphotransferase (EC 2.7.4.6), encoded by tpa:TP_1010.
- dIDP + ATP <=> dITP + ADP in the cytosol. Atp:Didp Phosphotransferase (EC 2.7.4.6), encoded by tpa:TP_1010.
- H2O + dITP => dIMP + PPi + 2 H+ in the cytosol. 2'-Deoxyinosine-5'-triphosphate pyrophosphohydrolase (EC 3.6.1.-, 3.6.1.19), encoded by tpa:TP_0438 or tpa:TP_0778.
- Guanine + PRPP => PPi + H+ + GMP in the cytosol. Diphosphate 5-Phospho-Alpha-D-Ribosyltransferase (EC 2.4.2.22, 2.4.2.7, 2.4.2.8), encoded by cvo:CVOL_0419 or tpa:TP_1039.
- XTP + H2O => PPi + 2 H+ + XMP in the cytosol. XTP pyrophosphohydrolase (EC 3.6.1.-, 3.6.1.19, 3.6.1.66), encoded by tpa:TP_0438 or tpa:TP_0778.
- H2O + GTP => PPi + 2 H+ + GMP in the cytosol. GTP diphosphohydrolase (diphosphate-forming) (EC 3.6.1.19, 3.6.1.8), encoded by tpa:TP_0438 or tpa:TP_0778.
- Guanosine 5'-triphosphate,3'-diphosphate + H2O => Guanosine 3',5'-bis(diphosphate) + Phosphate + H+ in the cytosol. Guanosine-5'-Triphosphate,3'-Diphosphate Pyrophosphatase (EC 3.6.1.11, 3.6.1.40), encoded by tcm:HL41_06670.
- 5-Amino-4-imidazolecarboxyamide + PRPP => AICAR + PPi + H+ in the cytosol. 1-(5'-Phosphoribosyl)-5-Amino-4-Imidazolecarboxamide:Pyrophosphate Phosphoribosyltransferase (EC 2.4.2.7), encoded by tpa:TP_1039.
- 2',3'-Cyclic GMP + H2O <=> Gp + H+ in the cytosol. 2',3'-Cyclic GMP 3'-nucleotidohydrolase (EC 3.1.4.16), encoded by pxl:BS614_05930 or pvo:PVOR_03923.
- H2O + Gp => Phosphate + Guanosine in the cytosol. 3'-nucleotidase (GMP) (EC 3.1.3.6), encoded by pxl:BS614_05930 or pvo:PVOR_03923.
- 2',3'-Cyclic AMP + H2O <=> 3'-AMP + H+ in the cytosol. 2',3'-Cyclic AMP 3'-nucleotidohydrolase (EC 3.1.4.16), encoded by pxl:BS614_05930 or pvo:PVOR_03923.
- H2O + 3'-AMP => Phosphate + Adenosine in the cytosol. 3'-Adenosine monophosphate phosphohydrolase (EC 3.1.3.6), encoded by pxl:BS614_05930 or pvo:PVOR_03923.
- H2O + ATP => ADP + Phosphate + H+ in the cytosol. 3.6.4.9-RXN (EC 3.6.1.15, 3.6.1.3, 3.6.1.5), encoded by ges:VT84_08615 or tpa:TP_1036.
- ADPribose + H2O => ribose-5-phosphate + AMP + 2 H+ in the cytosol. Adp-Ribose Pyrophosphatase (EC 3.6.1.-, 3.6.1.13, 3.6.1.21), encoded by tpu:TPADAL_0731.
- Guanine + deoxyribose-1-phosphate => Phosphate + Deoxyguanosine in the cytosol. Deoxyguanosine:orthophosphate ribosyltransferase (EC 2.4.2.1, 2.4.2.4), encoded by tpa:TP_0734.
- HYXN + deoxyribose-1-phosphate => Phosphate + Deoxyinosine in the cytosol. Deoxyinosine:orthophosphate ribosyltransferase (EC 2.4.2.1, 2.4.2.4), encoded by tpa:TP_0734.
- Urea + H2O + 2 H+ => CO2 + 2 NH3 in the cytosol. Urea amidohydrolase (EC 3.5.1.5), no gene assigned.
- N-Formyl-GAR + H2O + ATP + L-Glutamine => ADP + Phosphate + L-Glutamate + H+ + 5'-Phosphoribosylformylglycinamidine in the cytosol. 5'-Phosphoribosylformylglycinamide:L-Glutamine Amido-Ligase (Adp-Forming) (EC 6.3.5.3), no gene assigned.
- 5'-Phosphoribosylformylglycinamidine + ATP => AIR + ADP + Phosphate + H+ in the cytosol. 2-(Formamido)-N1-(5-Phosphoribosyl)Acetamidine Cyclo-Ligase (Adp-Forming) (EC 6.3.3.1), no gene assigned.
- ATP + NH3 + alpha-D-Ribose 5-phosphate => ADP + Phosphate + H+ + 5-Phosphoribosylamine in the cytosol. Ribose-5-phosphate:ammonia ligase (ADP-forming) (EC 6.3.4.7), no gene assigned.
- 5-Phosphoribosylamine + ATP + Glycine => GAR + ADP + Phosphate + H+ in the cytosol. 5-Phospho-D-ribosylamine:glycine ligase (ADP-forming) (EC 6.3.4.13), no gene assigned.